Cardiolipin Biosynthesis CL(i-12:0/i-20:0/i-18:0/a-13:0) (SMP0053863, PW054771)

Organism: Homo sapiens
Category: Disease

Reactions and transport
1. NADH + Dihydroxyacetone phosphate + Hydrogen Ion => NAD + Glycerol 3-phosphate; catalyst: Glycerol-3-phosphate dehydrogenase [NAD(+)], cytoplasmic (GPD1)
2. Isododecanoyl-CoA + Glycerol 3-phosphate => Coenzyme A + LPA(i-12:0/0:0); catalyst: Glycerol-3-phosphate acyltransferase 1, mitochondrial (GPAM)
3. LPA(i-12:0/0:0) + Isoeicosanoyl-CoA => Coenzyme A + PA(i-12:0/i-20:0); catalyst: 1-acyl-sn-glycerol-3-phosphate acyltransferase epsilon (AGPAT5)
4. Cytidine triphosphate + PA(i-12:0/i-20:0) => CDP-DG(i-12:0/i-20:0) + Pyrophosphate; catalyst: Phosphatidate cytidylyltransferase 2 (CDS2); EC 2.7.7.41
5. CDP-DG(i-12:0/i-20:0) + Glycerol 3-phosphate => Cytidine monophosphate + PGP(i-12:0/i-20:0); catalyst: CDP-diacylglycerol--glycerol-3-phosphate 3-phosphatidyltransferase, mitochondrial (PGS1); EC 2.7.8.5
6. Water + PGP(i-12:0/i-20:0) => Phosphate + PG(i-12:0/i-20:0); catalyst: Phosphatidylglycerophosphatase and protein-tyrosine phosphatase 1 (PTPMT1)
7. CDP-DG(i-18:0/a-13:0) + PG(i-12:0/i-20:0) => Cytidine monophosphate + CL(i-12:0/i-20:0/i-18:0/a-13:0); catalyst: Cardiolipin synthase (CRLS1)

Linked pathways
Glycolysis via Dihydroxyacetone phosphate

Proteins
Phosphatidate cytidylyltransferase 2 (CDS2, O95674); Cardiolipin synthase (CRLS1, Q9UJA2); CDP-diacylglycerol--glycerol-3-phosphate 3-phosphatidyltransferase, mitochondrial (PGS1, Q32NB8); Glycerol-3-phosphate acyltransferase 1, mitochondrial (GPAM, Q9HCL2); Glycerol-3-phosphate dehydrogenase [NAD(+)], cytoplasmic (GPD1, P21695); Phosphatidylglycerophosphatase and protein-tyrosine phosphatase 1 (PTPMT1, Q8WUK0); 1-acyl-sn-glycerol-3-phosphate acyltransferase epsilon (AGPAT5, Q9NUQ2)

Metabolites
CDP-DG(i-12:0/i-20:0); CDP-DG(i-18:0/a-13:0); CL(i-12:0/i-20:0/i-18:0/a-13:0); Coenzyme A; Cytidine monophosphate; Cytidine triphosphate; Dihydroxyacetone phosphate; Glycerol 3-phosphate; Hydrogen Ion; Isododecanoyl-CoA; Isoeicosanoyl-CoA; LPA(i-12:0/0:0); NAD; NADH; PA(i-12:0/i-20:0); PG(i-12:0/i-20:0); PGP(i-12:0/i-20:0); Phosphate; Pyrophosphate; Water

Description
Cardiolipin (CL) is an important component of the inner mitochondrial membrane where it constitutes about 20% of the total lipid composition. It is essential for the optimal function of numerous enzymes that are involved in mitochondrial energy metabolism. (Wikipedia) Cardiolipin biosynthesis occurs mainly in the mitochondria, but there also exists an alternative synthesis route for CDP-diacylglycerol that takes place in the endoplasmic reticulum. This second route may supplement this pathway. All membrane-localized enzymes are coloured dark green in the image. First, dihydroxyacetone phosphate (or glycerone phosphate) from glycolysis is used by the cytosolic enzyme glycerol-3-phosphate dehydrogenase [NAD(+)] to synthesize sn-glycerol 3-phosphate. Second, the mitochondrial outer membrane enzyme glycerol-3-phosphate acyltransferase esterifies an acyl-group to the sn-1 position of sn-glycerol 3-phosphate to form 1-acyl-sn-glycerol 3-phosphate (lysophosphatidic acid or LPA). Third, the enzyme 1-acyl-sn-glycerol-3-phosphate acyltransferase converts LPA into phosphatidic acid (PA or 1,2-diacyl-sn-glycerol 3-phosphate) by esterifying an acyl-group to the sn-2 position of the glycerol backbone. PA is then transferred to the inner mitochondrial membrane to continue cardiolipin synthesis. Fourth, magnesium-dependent phosphatidate cytidylyltransferase catalyzes the conversion of PA into CDP-diacylglycerol. Fifth, CDP-diacylglycerol--glycerol-3-phosphate 3-phosphatidyltransferase synthesizes phosphatidylglycerophosphate (PGP). Sixth, phosphatidylglycerophosphatase and protein-tyrosine phosphatase dephosphorylates PGP to form phosphatidylglycerol (PG). Last, cardiolipin synthase catalyzes the synthesis of cardiolipin by transferring a phosphatidyl group from a second CDP-diacylglycerol to PG. It requires a divalent metal cation cofactor. Newly synthesized cardiolipins undergo remodeling, a process carried out by the enzyme tafazzin. A mutated tafazzin gene disrupts this post-synthetic remodeling and causes Barth syndrome (BTHS), an X-linked human disease (PMID: 16973164). BTHS patients seem to lack acyl specificity and consequently, many potential cardiolipin species can exist (PMID: 16226238).

References
PMID 16678169, PMID 21173190, PMID 22409430, PMID 18238778, PMID 16460752, PMID 24549054, PMID 7772607, PMID 14702039, PMID 17974005